A KEGG organism pathway
Organism: Rodentibacter caecimuris (Prokaryotes > Bacteria > other Gammaproteobacteria > Rodentibacter)
Derived from the reference map by orthology, which does not show that the pathway is active here.

## Reactions
- Hydrogen sulfide => L-Cysteine. O-Acetyl-L-serine + Hydrogen sulfide <=> L-Cysteine + Acetate (R00897, EC 2.5.1.47). Catalysed by cysteine synthase: cysK (FEE42_06465).

Name of this pathway: Sulfur cycle - Rodentibacter caecimuris
KEGG pathway rhey01320
Class: Pathway map

Sulfur is one of the six most common chemical elements CHNOPS that constitute living organisms. This map shows a biogeochemical cycle of sulfur compounds and how different microorganisms are responsible for chemical transformations under different environments including atmospheric, hydrospheric and lithospheric environments. Details of chemical reactions and responsible enzymes are shown in map00920 for Sulfur metabolism. Here chemical transformations are represented by KEGG modules, including sulfur reduction from elemental sulfur to hydrogen sulfide by sulfur-reducing bacteria and archaea, sulfide oxidation from hydrogen sulfide to elemental sulfur by sulfur-oxidizing phototrophs, sulfur oxidataion from thiosulfate to sulfate by sulfur-oxidizing chemotrophs, dissimilatory sulfate reduction by sulfate-reducing bacteria and archaea, and assimilatory sulfate reduction by both prokaryotes and eukaryotes excluding animals.

## Modules complete in this genome
- Cysteine biosynthesis, serine => cysteine (M00021)
